Terpenoid backbone biosynthesis in Clostridium sp Marseille P299
Subsystem of AGORA2 Clostridium sp Marseille P299, a genome-scale metabolic model of Clostridium sp Marseille P299, version 2.01. It holds 14 reactions and 7 genes.

- Glyceraldehyde 3-phosphate + proton + Pyruvate → Carbon dioxide + 1-deoxy-D-xylulose 5-phosphate in the cytosol. 1-deoxy-D-xylulose 5-phosphate synthase (EC 4.1.3.37), encoded by BN4220_RS14350. MetaNetX MNXR55306.
- 1-deoxy-D-xylulose 5-phosphate + proton + Nicotinamide adenine dinucleotide phosphate - reduced ⇌ 2-C-methyl-D-erythritol 4-phosphate + Nicotinamide adenine dinucleotide phosphate in the cytosol. 1-deoxy-D-xylulose reductoisomerase, reversible (EC 1.1.1.267), encoded by BN4220_RS18280. MetaNetX MNXR1818.
- 2-C-methyl-D-erythritol 4-phosphate + CTP + proton → 4-(cytidine 5-diphospho)-2-C-methyl-D-erythritol + Diphosphate in the cytosol. 2-C-methyl-D-erythritol 4-phosphate cytidylyltransferase (EC 2.7.7.60), encoded by BN4220_RS00090. MetaNetX MNXR69431.
- 4-(cytidine 5-diphospho)-2-C-methyl-D-erythritol + ATP → 2-phospho-4-(cytidine 5-diphospho)-2-C-methyl-D-erythritol + ADP + proton in the cytosol. 4-(cytidine 5-diphospho)-2-C-methyl-D-erythritol kinase (EC 2.7.1.148), encoded by BN4220_RS02965. MetaNetX MNXR1102.
- 2-phospho-4-(cytidine 5-diphospho)-2-C-methyl-D-erythritol → 2-C-methyl-D-erythritol 2,4-cyclodiphosphate + CMP in the cytosol. 2-C-methyl-D-erythritol 2,4-cyclodiphosphate synthase (EC 4.6.1.12), encoded by BN4220_RS06715. MetaNetX MNXR3474.
- 2-C-methyl-D-erythritol 2,4-cyclodiphosphate + Nicotinamide adenine dinucleotide - reduced → 1-hydroxy-2-methyl-2-(E)-butenyl 4-diphosphate + Water + Nicotinamide adenine dinucleotide in the cytosol. 2C-methyl-D-erythritol 2,4 cyclodiphosphate dehydratase (EC 1.17.7.1), no gene assigned. MetaNetX MNXR55700.
- 1-hydroxy-2-methyl-2-(E)-butenyl 4-diphosphate + proton + Nicotinamide adenine dinucleotide - reduced → Dimethylallyl diphosphate + Water + Nicotinamide adenine dinucleotide in the cytosol. 1-hydroxy-2-methyl-2-(E)-butenyl 4-diphosphate reductase (dmpp) (EC 1.17.1.2), no gene assigned. MetaNetX MNXR68731.
- ATP + 1-deoxy-D-xylulose → ADP + 1-deoxy-D-xylulose 5-phosphate + proton in the cytosol. 1-Deoxy-D-xylulose kinase (EC 2.7.1), encoded by BN4220_RS09265.
- 2-trans,6-trans,10-trans-geranylgeranyl diphosphate(3-) + Isopentenyl diphosphate → all-trans-Pentaprenyl diphosphate + Diphosphate in the cytosol. geranylgeranyltranstransferase (EC 2.5.1.81), encoded by BN4220_RS02315. MetaNetX MNXR71442.
- Isopentenyl diphosphate + all-trans-Pentaprenyl diphosphate → all-trans-Hexaprenyl diphosphate + Diphosphate in the cytosol. trans-pentaprenyltranstransferase (EC 2.5.1.90), encoded by BN4220_RS02315. MetaNetX MNXR74519.
- all-trans-Hexaprenyl diphosphate + Isopentenyl diphosphate → all-trans-Heptaprenyl diphosphate + Diphosphate in the cytosol. trans-hexaprenyltranstransferase (EC 2.5.1.30), encoded by BN4220_RS02315. MetaNetX MNXR69238.
- all-trans-Heptaprenyl diphosphate + Isopentenyl diphosphate → all-trans-Octaprenyl diphosphate + Diphosphate in the cytosol. all-trans-Heptaprenyltransferase (EC 2.5.1.90), no gene assigned. MetaNetX MNXR74518.
- 7 Isopentenyl diphosphate + trans,trans,cis-Geranylgeranyl diphosphate → 7 Diphosphate + Undecaprenyl diphosphate in the cytosol. di-trans,poly-cis-Decaprenyl-diphosphate:isopentenyl-diphosphate (EC 2.5.1.31), no gene assigned. MetaNetX MNXR79788.
- Farnesyl diphosphate + 4 Isopentenyl diphosphate → all-trans-Heptaprenyl diphosphate + 4 Diphosphate in the cytosol. prenyl transferase (EC 2.5.1.30), encoded by BN4220_RS02315.

Genes: BN4220_RS02965, BN4220_RS18280, BN4220_RS14350, BN4220_RS09265, BN4220_RS02315, BN4220_RS06715, BN4220_RS00090